One subsystem of KBase model GCF_001187595.1, a genome-scale metabolic model of Anoxybacillus gonensis: 9 reactions and 9 genes.
The model file names no subsystems; reactions are grouped by the subsystem or pathway that their identifiers have in BiGG, VMH, KEGG or MetaCyc, so a group may be only a fragment of its pathway.

reaction | equation | compartment | EC | gene rule | PMID
UDP-N-acetylmuramate:NADP+ oxidoreductase | NADP + UDP-MurNAc ⇌ NADPH + H+ + UDP-N-acetylglucosamine enolpyruvate | cytosol | 1.1.1.158, 1.3.1.98 | AFK25_RS05210 | -
Phosphoenolpyruvate:UDP-N-acetyl-D-glucosamine 1-carboxyvinyl-transferase | UDP-N-acetylglucosamine + Phosphoenolpyruvate ⇌ Phosphate + UDP-N-acetylglucosamine enolpyruvate | cytosol | 2.5.1.7 | AFK25_RS13935 and AFK25_RS13735 | -
Acetyl-CoA:D-glucosamine-1-phosphate N-acetyltransferase | Acetyl-CoA + D-Glucosamine1-phosphate → CoA + H+ + N-Acetyl-D-glucosamine1-phosphate | cytosol | 2.3.1.157 | AFK25_RS00270 | -
UTP:N-acetyl-alpha-D-glucosamine-1-phosphate uridylyltransferase | UTP + N-Acetyl-D-glucosamine1-phosphate ⇌ PPi + UDP-N-acetylglucosamine | cytosol | 2.7.7.23 | AFK25_RS00270 | -
UDP-N-acetyl-D-glucosamine 2-epimerase | H2O + UDP-N-acetylglucosamine → UDP + N-Acetyl-D-mannosamine | cytosol | 3.2.1.183, 5.1.3.14 | AFK25_RS13855 | -
phosphoenolpyruvate:N-acetyl-D-mannosamine C-(1-carboxyvinyl)transferase (phosphate-hydrolysing, 2-carboxy-2-oxoethyl-forming) | H2O + Phosphoenolpyruvate + N-Acetyl-D-mannosamine → Phosphate + Neu5Ac | cytosol | 2.5.1.56, 4.1.3.19 | AFK25_RS13150 | -
UDP-N-acetyl-D-glucosamine 4-epimerase | UDP-N-acetylglucosamine ⇌ UDP-N-acetyl-D-galactosamine | cytosol | 5.1.3.2, 5.1.3.7 | AFK25_RS13620 and AFK25_RS11455 | -
UDP-N-acetyl-D-glucosamine 2-epimerase | UDP-N-acetylglucosamine ⇌ UDP-N-acetyl-D-mannosamine | cytosol | 5.1.3.14 | AFK25_RS13855 | -
D-Glucosamine 1-phosphate 1,6-phosphomutase | D-Glucosamine1-phosphate ⇌ D-Glucosamine phosphate | cytosol | 5.4.2.10 | AFK25_RS00900 | -

Subsystem: Amino sugar and nucleotide sugar metabolism